Starch and sucrose metabolism in Gardnerella vaginalis
Subsystem of 2702.171 (emmamglass/bacterialvaginosis_interactions), a genome-scale metabolic model of Gardnerella vaginalis. It holds 10 reactions and 15 genes.
The model file names no subsystems; reactions are grouped by the subsystem or pathway that their identifiers have in BiGG, VMH, KEGG or MetaCyc, so a group may be only a fragment of its pathway.
Identifiers like gva:HMPREF0424_0610 are KEGG genes, often of other species, which seem to stand in for this genome's matching genes.

1. 1,4-alpha-D-Glucan:orthophosphate alpha-D-glucosyltransferase (rxn31426_c), EC 2.4.1.1
   Glucose-1-phosphate + Amylose <-> Starch + Phosphate  (cytosol)
   Genes: gva:HMPREF0424_0610 or gva:HMPREF0424_0251 or gva:HMPREF0424_1298 or gva:HMPREF0424_0023 or gva:HMPREF0424_1299 or gvg:HMPREF0421_21227 or gvh:HMPREF9231_0306

2. beta-D-Glucose 1-phosphate 1,6-phosphomutase (rxn01967_c), EC 5.4.2.6
   beta-D-Glucose 1-phosphate <-> beta-D-Glucose 6-phosphate  (cytosol)
   Genes: ten:LPB136_00685 or falb:HYN59_11795

3. D-Glucoside glucohydrolase (rxn06403_c), EC 3.2.1.21
   D-Glucoside + H2O <-> D-Glucose + ROH  (cytosol)
   Genes: noa:BKM31_32915 or now:GBF35_11770

4. Maltodextrin glucosidase (maltotriose) (rxn05746_c), EC 2.4.1.8, 3.2.1.20
   Amylotriose + H2O <-> D-Glucose + Maltose  (cytosol)

5. Maltose alpha-D-glucosylmutase (rxn15226_c), EC 5.4.99.16
   Maltose <-> TRHL  (cytosol)
   Genes: gva:HMPREF0424_1294

6. maltose glucohydrolase (rxn32595_c), EC 3.2.1.20
   H2O + Maltose <-> 2 ALPHA-D-GLUCOSE  (cytosol)
   Genes: gwc:GWCH70_0704

7. Isomaltose 6-alpha-D-glucanohydrolase (rxn15233_c), EC 3.2.1.10
   Brachiose + H2O <-> beta-D-Glucose + ALPHA-D-GLUCOSE  (cytosol)
   Genes: gva:HMPREF0424_1332

8. Cellobiose Glucohydrolase (rxn33580_c), EC 3.2.1.21
   CELB + H2O <-> 2 beta-D-Glucose  (cytosol)
   Genes: noa:BKM31_32915 or now:GBF35_11770

9. R06088 (rxn28256_c), EC 3.2.1.20, 3.2.1.26, 3.2.1.48
   H2O + Sucrose <-> ALPHA-D-GLUCOSE + FRUCTOSE  (cytosol)
   Genes: gwc:GWCH70_0704

10. Hexokinase (rxn38344_c), EC 2.7.1.1, 2.7.1.4
   FRUCTOSE + ATP <-> ADP + H+ + 6-O-phosphonato-beta-D-fructofuranose  (cytosol)
   Genes: gva:HMPREF0424_0462